One subsystem of AGORA2 Streptococcus pneumoniae GA44511, a genome-scale metabolic model of Streptococcus pneumoniae GA44511, version 2.01: 7 reactions and 7 genes.

1. D-Fructose 1-Phosphate D-Glyceraldehyde-3-Phosphate-Lyase, EC 4.1.2.13
   D-Fructose 1-phosphate <=> Dihydroxyacetone phosphate + D-Glyceraldehyde  (cytosol)
   Genes: SPAR86_RS06275

2. L-fuculose 1-phosphate aldolase, EC 4.1.2.17
   L-Fuculose 1-phosphate <=> Dihydroxyacetone phosphate + (S)-lactaldehyde  (cytosol)
   Genes: SPAR86_RS13990

3. L-fucose isomerase, EC 5.3.1.25
   L-fucose <=> L-fuculose  (cytosol)
   Genes: SPAR86_RS13950

4. L-fuculokinase, EC 2.7.1.51
   ATP + L-fuculose => ADP + L-Fuculose 1-phosphate + H+  (cytosol)
   Genes: SPAR86_RS13995

5. Hexokinase (D-Fructose:ATP), EC 2.7.1.1, 2.7.1.4
   ATP + D-Fructose => ADP + D-Fructose 6-phosphate + H+  (cytosol)
   Genes: SPAR86_RS11640

6. Mannose-6-Phosphate Isomerase, EC 5.3.1.8
   D-Mannose 6-phosphate <=> D-Fructose 6-phosphate  (cytosol)
   Genes: SPAR86_RS06845

7. Alpha-galactosidase (EC 3.2.1.22)
   H2O + mannotriose (beta-1,4) <=> D-Galactose + Melibiose  (cytosol)
   Genes: SPAR86_RS12445

Subsystem: Fructose and mannose metabolism